CC (cumbof/muODE): L-lysine biosynthesis V
Organism: an organism or community that the file does not name
8 reactions and 4 genes.

1. Isocitrate:NAD+ oxidoreductase (decarboxylating) (rxn00505_c0), EC 1.1.1.87, 1.1.1.286
   NAD + Isocitrate → CO2 + NADH + 2-Oxoglutarate  (cytosol)
   Genes: CP102277_1_1964
   KEGG R00709; MetaNetX MNXR100782

2. LysW-gamma-L-lysine:2-oxoglutarate 6-aminotransferase (rxn16620_c0), EC 2.6.1.118
   L-Glutamate + C-terminal-L-glutamyl-gamma-L-alpha-aminoadipate semialdehyde(2-) ⇌ 2-Oxoglutarate + C-terminal-gamma-L-glutamyl-L-lysine group  (cytosol)
   Genes: CP102277_1_1214 or CP102277_1_2076

3. (1R,2S)-1-hydroxybutane-1,2,4-tricarboxylate:NAD+ oxidoreductase (decarboxylating) (rxn01419_c0), EC 1.1.1.87, 1.1.1.286
   NAD + Homoisocitrate → CO2 + NADH + 2-Oxoadipate  (cytosol)
   Genes: CP102277_1_1964
   KEGG R01934; MetaNetX MNXR107239

4. (1R,2S)-1-hydroxybutane-1,2,4-tricarboxylate:NAD+ oxidoreductase (decarboxylating) (rxn03324_c0), EC 1.1.1.87, 1.1.1.286
   NAD + Homoisocitrate ⇌ H+ + NADH + Oxaloglutarate  (cytosol)
   Genes: CP102277_1_1964
   KEGG R04862; MetaNetX MNXR100637

5. (1R,2S)-1-hydroxybutane-1,2,4-tricarboxylate:NAD+ oxidoreductase (decarboxylating) (rxn01420_c0), EC 1.1.1.87, 1.1.1.286
   H+ + Oxaloglutarate → CO2 + 2-Oxoadipate  (cytosol)
   Genes: CP102277_1_1964
   KEGG R01936; MetaNetX MNXR102234

6. Isocitrate:NAD+ oxidoreductase (decarboxylating) (rxn15056_c0), EC 1.1.1.87, 1.1.1.286
   NAD + D-threo-Isocitric acid → CO2 + NADH + 2-Oxoglutarate  (cytosol)
   Genes: CP102277_1_1964

7. Isocitrate:NAD+ oxidoreductase (decarboxylating) (rxn15057_c0), EC 1.1.1.87, 1.1.1.286
   NAD + D-erythro-Isocitric acid → CO2 + NADH + 2-Oxoglutarate  (cytosol)
   Genes: CP102277_1_1964

8. LysW-gamma-L-alpha-aminoadipate 6-semialdehyde:NADP+ 6-oxidoreductase (phosphorylating) (rxn16619_c0), EC 1.2.1.103
   H+ + NADPH + C-terminal-L-glutamyl-gamma-L-alpha-aminoadipate 6-phosphate(4-) → Phosphate + NADP + C-terminal-L-glutamyl-gamma-L-alpha-aminoadipate semialdehyde(2-)  (cytosol)
   Genes: CP102277_1_2080